One subsystem of SRR9274798.asm1 (Gibbons-Lab/2021_microbiome_course_data), a genome-scale metabolic model of an organism or community that the file does not name: 3 reactions and 2 genes.
The model file names no subsystems; reactions are grouped by the subsystem or pathway that their identifiers have in BiGG, VMH, KEGG or MetaCyc, so a group may be only a fragment of its pathway.

1. L-aspartate oxidase, EC 1.4.1.21
   L-Aspartate + NAD+ → 2 H+ + Iminoaspartate + NADH  (cytosol)
   Genes: k141_33_73

2. L-aspartate oxidase, EC 1.4.1.21
   L-Aspartate + NADP+ → 2 H+ + Iminoaspartate + NADPH  (cytosol)
   Genes: k141_33_73

3. NAPRTase (rev), EC 2.4.2.11
   H+ + Nicotinate + 5-Phospho-alpha-D-ribose 1-diphosphate ⇌ Nicotinate D-ribonucleotide + Diphosphate  (cytosol)
   Genes: k141_46_1

Subsystem: Nicotinate and nicotinamide metabolism